One subsystem of Published model iAI549, a genome-scale metabolic model of an organism that the file does not name: 1 reaction and 4 genes.
The model file names no subsystems; reactions are grouped by the subsystem or pathway that their identifiers have in BiGG, VMH, KEGG or MetaCyc, so a group may be only a fragment of its pathway.

- alpha D Ribose 5 phosphate + Uracil → H2O + Pseudouridine 5 phosphate in the cytosol. pseudouridylate synthase, encoded by (207 or 281 or 112) or 359.

Genes: 207, 281, 112, 359

Subsystem: Translation